Amino sugar and nucleotide sugar metabolism in Ruminococcus sp. CAG:403 (metagenomic species pangenome msp_0405)
Subsystem of Gut microbiome atlas model msp_0405, a genome-scale metabolic model of Ruminococcus sp. CAG:403 (metagenomic species pangenome msp_0405). It holds 10 reactions.
The model file names no subsystems; reactions are grouped by the subsystem or pathway that their identifiers have in BiGG, VMH, KEGG or MetaCyc, so a group may be only a fragment of its pathway.

reaction | equation | compartment | EC | gene rule | PMID
Hexosaminidase | H2O + Chitobiose → 2 N-Acetyl-D-glucosamine | cytosol | 3.2.1.52 | - | -
D-Glucosamine 1-phosphate 1,6-phosphomutase | D-Glucosamine1-phosphate ⇌ D-Glucosamine phosphate | cytosol | 5.4.2.10, 5.4.2.2 | - | -
Acetyl-CoA:D-glucosamine-6-phosphate N-acetyltransferase | Acetyl-CoA + D-Glucosamine phosphate → CoA + H+ + N-Acetyl-D-glucosamine 6-phosphate | cytosol | 2.3.1.4 | - | -
N-Acetyl-D-glucosamine-6-phosphate amidohydrolase | H2O + N-Acetyl-D-glucosamine 6-phosphate → Acetate + D-Glucosamine phosphate | cytosol | 3.5.1.25 | - | -
Acetyl-CoA:D-glucosamine-1-phosphate N-acetyltransferase | Acetyl-CoA + D-Glucosamine1-phosphate → CoA + H+ + N-Acetyl-D-glucosamine1-phosphate | cytosol | 2.3.1.157, 2.3.1.4 | - | -
UTP:N-acetyl-alpha-D-glucosamine-1-phosphate uridylyltransferase | UTP + N-Acetyl-D-glucosamine1-phosphate ⇌ PPi + UDP-N-acetylglucosamine | cytosol | 2.7.7.23 | - | -
Phosphoenolpyruvate:UDP-N-acetyl-D-glucosamine | UDP-N-acetylglucosamine + Phosphoenolpyruvate ⇌ Phosphate + H+ + UDP-N-acetylglucosamine enolpyruvate | cytosol | 2.5.1.7 | - | -
UDP-N-acetylmuramate:NADP+ oxidoreductase | NADH + H+ + UDP-N-acetylglucosamine enolpyruvate → NAD + UDP-MurNAc | cytosol | 1.1.1.158 | - | -
UDP-N-acetylmuramate:NADP+ oxidoreductase | NADPH + H+ + UDP-N-acetylglucosamine enolpyruvate → NADP + UDP-MurNAc | cytosol | 1.1.1.158 | - | -
N-acetylmuramate 6-phosphate hydrolase | H2O + MurNAc 6-phosphate → D-Lactate + N-Acetyl-D-glucosamine 6-phosphate | cytosol | 4.2.1.126 | - | -